Rickettsia_prowazekii_str._Madrid_E_SEED_model (dengxiao01/model_contorl): Arginine and proline metabolism
Organism: Rickettsia prowazekii str. Madrid E
3 reactions and 1 gene.
The model file names no subsystems; reactions are grouped by the subsystem or pathway that their identifiers have in BiGG, VMH, KEGG or MetaCyc, so a group may be only a fragment of its pathway.

1. mnxr148082c3, EC 2.6.1.23
   2-oxoglutarate + (4S)-4-hydroxy-L-glutamate ⇌ L-glutamate + 4-hydroxy-2-oxoglutarate  (cytoplasm)
   Genes: peg.88

2. mnxr102301c3, EC 1.2.1.3, 1.2.1.88, 1.5.1.12
   NADH + H(+) + L-glutamate ⇌ (S)-1-pyrroline-5-carboxylate + NAD(+) + 2 H2O  (cytoplasm)

3. mnxr102302c3, EC 1.5.1.2
   (S)-1-pyrroline-5-carboxylate + 2 H(+) + NADPH ⇌ L-proline + NADP(+)  (cytoplasm)